Cardiolipin Biosynthesis CL(12:0/16:0/18:0/20:1(11Z)) (SMP0006419, PW007217)

Organism: Saccharomyces cerevisiae
Category: Metabolic

Reactions and transport
1. Hydrogen Ion + Glycerone phosphate + NADPH => NADP + Glycerol 3-phosphate
2. (2E)-Hexadecenoyl-CoA + Glycerol 3-phosphate => Coenzyme A + 1-palmitoylglycerol 3-phosphate; enzyme: Glycerol-3-phosphate O-acyltransferase (GPT2, SCT1)
3. Palmityl-CoA + 1-palmitoylglycerol 3-phosphate => Coenzyme A + PA(12:0/16:0); enzyme: oleoyl-CoA: lysophosphatidate acyltransferase (LOA1, ALE1, TGL4, SLC1, TGL5)
4. Transport: PA(12:0/16:0) [Mitochondrial Outer Membrane] => PA(12:0/16:0) [Inner Membrane]; transporter: Ups1/Mdm35p heterodimer (UPS1, MDM35)
5. Transport: PA(12:0/16:0) [Endoplasmic Reticulum] => PA(12:0/16:0) [Mitochondrial Outer Membrane]; transporter: ERMES COMPLEX (MMM1, MDM12, MDM10, MDM34)
6. PA(12:0/16:0) + Cytidine triphosphate + Hydrogen Ion => CDP-DG(12:0/16:0) + Pyrophosphate; enzyme: Phosphatidate cytidylyltransferase (CDS1, TAM41); EC 2.7.7.41
7. CDP-DG(12:0/16:0) + Glycerol 3-phosphate => Cytidine monophosphate + PGP(16:0/16:0) + Hydrogen Ion; enzyme: CDP-diacylglycerol--glycerol-3-phosphate 3-phosphatidyltransferase (PGS1); EC 2.7.8.5
8. Water + PGP(16:0/16:0) => PG(16:0/16:0) + Phosphate; enzyme: Phosphatidylglycerophosphatase GEP4, mitochondrial (GEP4); EC 3.1.3.27
9. PG(16:0/16:0) + CDP-DG(18:0/20:1(11Z)) => Cytidine monophosphate + CL(12:0/16:0/18:0/20:1(11Z)) + Hydrogen Ion; enzyme: Cardiolipin synthase (CMP-forming) (CRD1); EC 2.7.8.41
10. CL(12:0/16:0/18:0/20:1(11Z)) => CL(12:0/16:0/18:0/20:1(11Z)) (the change is not specified)
11. CL(12:0/16:0/18:0/20:1(11Z)) => 1-MLCL(0:0/12:0/16:0/18:0); enzyme: lipase Cldp1 (CENPK1137D_3078)
12. 1-MLCL(0:0/12:0/16:0/18:0) => 2-MLCL(12:0/16:0/18:0/0:0)
13. 2-MLCL(12:0/16:0/18:0/0:0) => 2-MLCL(12:0/16:0/18:0/0:0) (the change is not specified)
14. 2-MLCL(12:0/16:0/18:0/0:0) => CL(12:0/16:0/18:0/20:1(11Z)); enzyme: transacylase Taz1p (CENPK1137D_1833)

Proteins
Glycerol-3-phosphate O-acyltransferase 2 (GPT2, P36148); Glycerol-3-phosphate O-acyltransferase 1 (SCT1, P32784); acyl-CoA:lyso-phospholipid acyltransferase (ALE1, Q08548); Probable 1-acyl-sn-glycerol-3-phosphate acyltransferase (SLC1, P33333); Lipase 4 (TGL4, P36165); Lysophosphatidic acid:oleoyl-CoA acyltransferase 1 (LOA1, Q06508); Lipase 5 (TGL5, Q12043); CDP-diacylglycerol--glycerol-3-phosphate 3-phosphatidyltransferase (PGS1, P25578); Phosphatidate cytidylyltransferase, mitochondrial (TAM41, P53230); Phosphatidylglycerophosphatase GEP4, mitochondrial (GEP4, P38812); Protein UPS1, mitochondrial (UPS1, Q05776); Mitochondrial distribution and morphology protein 34 (MDM34, P53083); Phosphatidate cytidylyltransferase (CDS1, P38221); Mitochondrial distribution and morphology protein 35 (MDM35, O60200); Maintenance of mitochondrial morphology protein 1 (MMM1, P41800); Mitochondrial distribution and morphology protein 10 (MDM10, P18409); Mitochondrial distribution and morphology protein 12 (MDM12, Q92328); Cardiolipin synthase (CMP-forming) (CRD1, Q07560); lipase Cldp1 (CENPK1137D_3078, N1P9W4); transacylase Taz1p (CENPK1137D_1833, N1NWI7)

Metabolites
(2E)-Hexadecenoyl-CoA; 1-MLCL(0:0/12:0/16:0/18:0); 1-palmitoylglycerol 3-phosphate; 2-MLCL(12:0/16:0/18:0/0:0); CDP-DG(12:0/16:0); CDP-DG(18:0/20:1(11Z)); CL(12:0/16:0/18:0/20:1(11Z)); Coenzyme A; Cytidine monophosphate; Cytidine triphosphate; Glycerol 3-phosphate; Glycerone phosphate; Hydrogen Ion; NADP; NADPH; PA(12:0/16:0); PG(16:0/16:0); PGP(16:0/16:0); Palmityl-CoA; Phosphate; Pyrophosphate; Water

Summary
The biosynthesis of cardiolipin (CL) begins in the endoplasmic reticulum. Glycerone phosphate interacts with an NADPH resulting in the release of NADP and glycerol 3-phosphate. Glycerol 3-phosphate reacts with glycerol-3-phosphate O-acyltransferase resulting in the release of 1-acyl-sn-glycerol 3-phosphate (lysophosphatidic acid or LysoPA). The resulting compound reacts with an acyl-CoA via lysophosphatidate acyltransferase, resulting in the release of a phosphatidic acid (PA or 1,2-diacyl-sn-glycerol 3-phosphate). Phosphatidic acid is transported to the mitochondrial outer membrane. Once in, it gets transported into the mitochondrial inner membrane. The phosphatidic acid reacts with cytidine triphosphate through a phosphatidate cytidyltransferase resulting in the release of a CDP-diacylglycerol (CDP-DG). The resulting compound reacts with a glycerol 3-phosphate through a CDP-diacylglycerol-glycerol-3-phosphate 3-phosphatidyltransferase resulting in the release of cytidine monophosphate and phosphatidylglycerophosphate (PGP). PGP reacts with phosphatidylglycerophosphatase GEP4 resulting in the release of phosphatidylglycerol (PG). PG reacts with a CDP-DG through a cardiolipin synthase resulting in the release of CL and cytidine monophosphate. Cardiolipin remodelling begins with the removal of an acyl chain to form 1-monolysocardiolipin (1-MLCL) via the lipase Cld1p. This is followed by the enzyme Taz1p transferring an acyl chain from a phospholipid (e.g. phosphatidylcholine) to reform cardiolipin.